Valine, leucine, and isoleucine metabolism in Salmonella enterica subsp enterica serovar Agona str 07 O 05
Subsystem of AGORA2 Salmonella enterica subsp enterica serovar Agona str 07 O 05, a genome-scale metabolic model of Salmonella enterica subsp enterica serovar Agona str 07 O 05, version 2.01. It holds 35 reactions and 39 genes.

reaction | equation | compartment | EC | gene rule | PMID
ACOADH2: acyl-CoA dehydrogenase (Isobutiryl-CoA) | 2 isobutyryl-CoA(4-) + O2 → 2 2-Methylprop-2-enoyl-CoA + 2 H2O | cytosol | 1.3.8.1 | SA07_RS26065 | -
ALAM: (2S)-alpha-Leucine 2,3-aminomutase | L-leucine ⇌ (3R)-beta-Leucine | cytosol | - | SA07_RS14470 | -
DHAD1: dihydroxy-acid dehydratase (2,3-dihydroxy-3-methylbutanoate) | (R)-2,3-Dihydroxy-3-methylbutanoate → 3-methyl-2-oxobutanoate + H2O | cytosol | 4.2.1.9 | 1265611.3.4046.peg | -
3MOBS: 3-methyl-2-oxobutanoate synthase | 3-Carboxy-3-hydroxy-4-methylpentanoate + CoA + H+ ⇌ 3-methyl-2-oxobutanoate + Acetyl-CoA + H2O | cytosol | 2.3.3.13, 4.1.3.12 | 1265611.3.409.peg | -
VALTA: Valine Transaminase | 2-Oxoglutarate + L-valine ⇌ 3-methyl-2-oxobutanoate + L-glutamate | cytosol | 2.6.1.42, 2.6.1.6 | 1265611.3.4045_18.peg | -
VPAMTr: Valine-pyruvate aminotransferase, reversible | Pyruvate + L-valine ⇌ 3-methyl-2-oxobutanoate + L-alanine | cytosol | 2.6.1.66 | 1265611.3.850.peg | -
ILETA: Isoleucine Transaminase | 2-Oxoglutarate + L-isoleucine ⇌ 3-methyl-2-oxopentanoate + L-glutamate | cytosol | 2.6.1.42 | 1265611.3.4045_18.peg | -
OIVD3: 2-oxoisovalerate dehydrogenase (acylating; 3-methyl-2-oxopentanoate) | 3-methyl-2-oxopentanoate + CoA + NAD+ → 2-methylbutanoyl-CoA(4-) + CO2 + NADH | cytosol | 1.2.1.25 | - | -
ACOAD20: (S)-2-methylbutanoyl-CoA:oxygen 2,3-oxidoreductase | 2 2-methylbutanoyl-CoA(4-) + O2 → 2 2-methylcrotonoyl-CoA(4-) + 2 H2O | cytosol | 1.3.8.1 | SA07_RS26065 | -
LEUTA: Leucine Transaminase | 2-Oxoglutarate + L-leucine ⇌ 4-methyl-2-oxopentanoate + L-glutamate | cytosol | 2.6.1.42, 2.6.1.6, 2.6.1.67 | 1265611.3.4045_18.peg | -
OIVD1r: 2-oxoisovalerate dehydrogenase (acylating; 4-methyl-2-oxopentaoate) | 4-methyl-2-oxopentanoate + CoA + NAD+ ⇌ CO2 + Isovaleryl-CoA + NADH | cytosol | 1.2.1.25 | - | -
HIBD: 3 hydroxyisobutyrate dehydrogenase | 3-hydroxy-2-methylpropanoate + NAD+ → 2-methyl-3-oxopropanoate + H+ + NADH | cytosol | 1.1.1.31 | SA07_RS25630 or SA07_RS14090 | -
MMSAD1: methylmalonate-semialdehyde dehydrogenase | 2-methyl-3-oxopropanoate + CoA + NAD+ → CO2 + NADH + Propanoyl-CoA | cytosol | 1.2.1.27 | SA07_RS27735 | -
IPMD2: (2R,3S)-3-methylmalate:NAD+ oxidoreductase | D-erythro-3-Methylmalate + NAD+ → 2-Oxobutanoate + CO2 + NADH | cytosol | - | 1265611.3.408.peg | -
ACHBPL: (S)-2-Aceto-2-hydroxybutanoate pyruvate-lyase (carboxylating) | 2-Oxobutanoate + Hydroxy ethyl Thiamin diphosphate ⇌ (S)-2-Aceto-2-hydroxybutanoate + Thiamine diphosphate | cytosol | 2.2.1.6 | 1265611.3.3604_7.peg or 1265611.3.3605_6.peg or 1265611.3.4043_6.peg or 1265611.3.4044_7.peg or 1265611.3.411_6.peg or 1265611.3.412_7.peg | -
2AHBUTI: (S)-2-Aceto-2-hydroxybutanoate isomerase | (S)-2-Aceto-2-hydroxybutanoate ⇌ (R)-3-Hydroxy-3-methyl-2-oxopentanoate | cytosol | 1.1.1.86, 5.4.99.3 | (SA07_RS25300 or WP_000024941.1) or (WP_000024941.1 or SA07_RS25300) | -
23DHMPO: (R)-2,3-Dihydroxy-3-methylpentanoate:NADP+ oxidoreductase | (R)-2,3-Dihydroxy-3-methylpentanoate + NADP+ ⇌ (R)-3-Hydroxy-3-methyl-2-oxopentanoate + H+ + NADPH | cytosol | 1.1.1.86 | (WP_000024941.1 or SA07_RS25300) or (WP_000024941.1 or SA07_RS25300) | -
KARA2: ketol-acid reductoisomerase (2-Acetolactate) | (S)-2-Aceto-2-hydroxybutanoate + H+ + NADPH ⇌ (R)-2,3-Dihydroxy-3-methylpentanoate + NADP+ | cytosol | 1.1.1.86 | 1265611.3.4051.peg | -
DHAD2: Dihydroxy-acid dehydratase (2,3-dihydroxy-3-methylpentanoate) | (R)-2,3-Dihydroxy-3-methylpentanoate → 3-methyl-2-oxopentanoate + H2O | cytosol | 4.2.1.9 | 1265611.3.4046.peg | -
ACLS_a: pyruvatethiamin diphosphate acetaldehydetransferase | H+ + Pyruvate + Thiamine diphosphate → CO2 + Hydroxy ethyl Thiamin diphosphate | cytosol | 2.2.1.6 | SA07_RS14005 or ((SA07_RS25260 or SA07_RS09015 or SA07_RS23455) and (WP_001563086.1 or SA07_RS23450 or SA07_RS25265 or SA07_RS09020)) or SA07_RS09205 or WP_000168438.1 or SA07_RS14005 | -
ACLS_b: 2-Acetolactate pyruvate-lyase (carboxylating) | (S)-2-Acetolactate + Thiamine diphosphate ⇌ Hydroxy ethyl Thiamin diphosphate + Pyruvate | cytosol | 2.2.1.6 | 1265611.3.3604_7.peg or 1265611.3.3605_6.peg or 1265611.3.4043_6.peg or 1265611.3.4044_7.peg or 1265611.3.411_6.peg or 1265611.3.412_7.peg | -
ACLS: acetolactate synthase | H+ + 2 Pyruvate → (S)-2-Acetolactate + CO2 | cytosol | 2.2.1.6 | WP_000168438.1 | -
ALACI: (S)-2-Acetolactate isomerase | (S)-2-Acetolactate ⇌ 2-Oxo-3-hydroxyisovalerate | cytosol | 5.4.99.3, 1.1.1.86 | 1265611.3.4051.peg | -
KARA3: ketol-acid reductoisomerase (2,3-dihydroxy-3-methylbutanoate) | (R)-2,3-Dihydroxy-3-methylbutanoate + NADP+ ⇌ 2-Oxo-3-hydroxyisovalerate + H+ + NADPH | cytosol | 1.1.1.86 | 1265611.3.4051.peg | -
KARA1: ketol-acid reductoisomerase (2,3-dihydroxy-3-methylbutanoate) | (R)-2,3-Dihydroxy-3-methylbutanoate + NADP+ ⇌ (S)-2-Acetolactate + H+ + NADPH | cytosol | 1.1.1.86 | 1265611.3.4051.peg | -
LPAMS: Lipoamide synthase | S-Acetyldihydrolipoamide + Thiamine diphosphate → Hydroxy ethyl Thiamin diphosphate + lipoamide | cytosol | 1.2.4.1 | SA07_RS09205 | -
IPMDr: 3-isopropylmalate dehydrogenase (EC 1.1.1.85) | 3-Carboxy-2-hydroxy-4-methylpentanoate + NAD+ ⇌ 3-Carboxy-4-methyl-2-oxopentanoate + H+ + NADH | cytosol | 1.1.1.85 | 1265611.3.408.peg | -
OMCDC: 2-Oxo-4-methyl-3-carboxypentanoate decarboxylation | 3-Carboxy-4-methyl-2-oxopentanoate + H+ → 4-methyl-2-oxopentanoate + CO2 | cytosol | 1.1.1.85 | - | -
IPPMIa: 3-isopropylmalate dehydratase | 3-Carboxy-2-hydroxy-4-methylpentanoate ⇌ 2-Isopropylmaleate + H2O | cytosol | 4.2.1.33 | 1265611.3.2371_16.peg or 1265611.3.2372_15.peg or 1265611.3.406_16.peg or 1265611.3.407_15.peg | -
IPPMIb: 2-isopropylmalate hydratase | 2-Isopropylmaleate + H2O ⇌ 3-Carboxy-3-hydroxy-4-methylpentanoate | cytosol | 4.2.1.33 | 1265611.3.2371_16.peg or 1265611.3.2372_15.peg or 1265611.3.406_16.peg or 1265611.3.407_15.peg | -
MACCOAT: 2-Methylacetyl-CoA thiolase | 2-methylacetoacetyl-CoA(4-) + CoA → Acetyl-CoA + Propanoyl-CoA | cytosol | 2.3.1.16 | SA07_RS14085 or SA07_RS25625 or WP_001248128.1 or WP_000438781.1 | -
MMCOAHL: (2R,3S)-2-methylmalyl-CoA hydro-lyase (2-methylfumaryl-CoA-forming) | L-erythro-3-Methylmalyl-CoA ⇌ H2O + H+ + Mesaconyl-CoA | cytosol | - | SA07_RS14090 or SA07_RS25630 | -
MMSAD2: methylmalonate-semialdehyde dehydrogenase (propanol) | CoA + NAD+ + Propanal → H+ + NADH + Propanoyl-CoA | cytosol | 1.2.1.27 | SA07_RS21230 | -
MMSAD3: methylmalonate-semialdehyde dehydrogenase (malonic semialdehyde) | CoA + 3-oxopropanoate + NAD+ → Acetyl-CoA + CO2 + NADH | cytosol | 1.2.1.27 | SA07_RS27735 | -
VALCL: L-Valine carboxy-lyase | H+ + L-valine ⇌ CO2 + Isobutylamine | cytosol | - | WP_000992186.1 | -

Genes: WP_000024941.1, SA07_RS25300, 1265611.3.409.peg, 1265611.3.3604_7.peg, 1265611.3.3605_6.peg, 1265611.3.4043_6.peg, 1265611.3.4044_7.peg, 1265611.3.411_6.peg, 1265611.3.412_7.peg, WP_000168438.1, SA07_RS14005, SA07_RS25260, SA07_RS09015, SA07_RS23455, WP_001563086.1, SA07_RS23450, SA07_RS25265, SA07_RS09020, SA07_RS09205, SA07_RS26065, 1265611.3.4051.peg, SA07_RS14470, 1265611.3.4046.peg, SA07_RS25630, SA07_RS14090, 1265611.3.4045_18.peg, 1265611.3.408.peg, 1265611.3.2371_16.peg, 1265611.3.2372_15.peg, 1265611.3.406_16.peg, 1265611.3.407_15.peg, SA07_RS14085, SA07_RS25625, WP_001248128.1, WP_000438781.1, SA07_RS27735, SA07_RS21230, WP_000992186.1, 1265611.3.850.peg